One subsystem of filtered-Reactions.tbl (DriesClose/Validation-PaRMMoSaHN), a genome-scale metabolic model of an organism or community that the file does not name: 17 reactions and 6 genes.

1. acetyl-CoA:oxaloacetate C-acetyltransferase (thioester-hydrolysing), EC 2.3.3.3, 2.3.3.16, 2.3.3.1, 4.1.3.7
   H2O + Acetyl-CoA + Oxaloacetate → H+ + CoA + Citrate  (cytosol)
   Genes: KDHFCO_06730 or KDHFCO_06735
   KEGG R00351; MetaNetX MNXR96920

2. citrate hydroxymutase, EC 4.2.1.3, 4.2.1.4
   Citrate ⇌ Isocitrate  (cytosol)
   Genes: KDHFCO_03380
   KEGG R01324; MetaNetX MNXR95384

3. Isocitrate:NADP+ oxidoreductase (decarboxylating), EC 1.1.1.42
   NADP + Isocitrate → CO2 + 2-Oxoglutarate + NADPH  (cytosol)
   Genes: KDHFCO_03385
   KEGG R00267; MetaNetX MNXR100781

4. L-Glutamate:ferredoxin oxidoreductase (transaminating), EC 1.4.7.1
   2 H+ + 2-Oxoglutarate + L-Glutamine + 2 Reducedferredoxin → 2 L-Glutamate + 2 Oxidizedferredoxin  (cytosol)
   Genes: KDHFCO_06165

5. Isocitrate:NAD+ oxidoreductase (decarboxylating), EC 1.1.1.87, 1.1.1.286
   NAD + Isocitrate → CO2 + NADH + 2-Oxoglutarate  (cytosol)
   Genes: KDHFCO_03385 or KDHFCO_06725
   KEGG R00709; MetaNetX MNXR100782

6. Isocitrate:NADP+ oxidoreductase (decarboxylating), EC 1.1.1.42
   NADP + Isocitrate ⇌ H+ + NADPH + Oxalosuccinate  (cytosol)
   Genes: KDHFCO_03385
   KEGG R01899; MetaNetX MNXR105340

7. oxalosuccinate carboxy-lyase (2-oxoglutarate-forming), EC 1.1.1.42
   H+ + Oxalosuccinate → CO2 + 2-Oxoglutarate  (cytosol)
   Genes: KDHFCO_03385
   KEGG R00268; MetaNetX MNXR105305

8. Isocitrate:NADP+ oxidoreductase, EC 1.1.1.42
   NADP + D-threo-Isocitric acid ⇌ H+ + NADPH + Oxalosuccinate  (cytosol)
   Genes: KDHFCO_03385

9. Isocitrate:NADP+ oxidoreductase, EC 1.1.1.42
   NADP + D-erythro-Isocitric acid ⇌ H+ + NADPH + Oxalosuccinate  (cytosol)
   Genes: KDHFCO_03385

10. isocitrate hydro-lyase (cis-aconitate-forming), EC 4.2.1.3, 4.2.1.4
   Isocitrate ⇌ H2O + cis-Aconitate  (cytosol)
   Genes: KDHFCO_03380
   KEGG R01900; MetaNetX MNXR95387

11. citrate hydro-lyase (cis-aconitate-forming), EC 4.2.1.3, 4.2.1.4
   Citrate ⇌ H2O + cis-Aconitate  (cytosol)
   Genes: KDHFCO_03380
   KEGG R01325; MetaNetX MNXR95386

12. isocitrate hydro-lyase (cis-aconitate-forming), EC 4.2.1.3, 4.2.1.4
   D-threo-Isocitric acid ⇌ H2O + cis-Aconitate  (cytosol)
   Genes: KDHFCO_03380

13. isocitrate hydro-lyase (cis-aconitate-forming), EC 4.2.1.3, 4.2.1.4
   D-erythro-Isocitric acid ⇌ H2O + cis-Aconitate  (cytosol)
   Genes: KDHFCO_03380

14. citrate hydroxymutase, EC 4.2.1.3, 4.2.1.4
   Citrate ⇌ D-threo-Isocitric acid  (cytosol)
   Genes: KDHFCO_03380

15. Isocitrate:NADP+ oxidoreductase (decarboxylating), EC 1.1.1.42
   NADP + D-threo-Isocitric acid → CO2 + 2-Oxoglutarate + NADPH  (cytosol)
   Genes: KDHFCO_03385

16. citrate hydroxymutase, EC 4.2.1.3, 4.2.1.4
   Citrate ⇌ D-erythro-Isocitric acid  (cytosol)
   Genes: KDHFCO_03380

17. Isocitrate:NADP+ oxidoreductase (decarboxylating), EC 1.1.1.42
   NADP + D-erythro-Isocitric acid → CO2 + 2-Oxoglutarate + NADPH  (cytosol)
   Genes: KDHFCO_03385

Subsystem: L-glutamine biosynthesis III